Methylocystis_spSB2 (SergioBordel/ModelsMethanotrophs): Galactose metabolism
Organism: an organism or community that the file does not name
5 reactions and 7 genes.
The model file names no subsystems; reactions are grouped by the subsystem or pathway that their identifiers have in BiGG, VMH, KEGG or MetaCyc, so a group may be only a fragment of its pathway.

1. ATP:D-tagatose-6-phosphate 1-phosphotransferase, EC 2.7.1.11, 2.7.1.144, 2.7.1.56
   ATP + D-Tagatose 6-phosphate ⇌ ADP + H+ + D-Tagatose 1,6-biphosphate  (cytosol_0)
   Genes: 6666666.375241.peg.3690 or 6666666.375241.peg.1935

2. UDPglucose 4-epimerase, EC 5.1.3.2
   UDP-glucose ⇌ UDP-galactose  (cytosol_0)
   Genes: 6666666.375241.peg.1761 or 6666666.375241.peg.2709 or 6666666.375241.peg.1761 or 6666666.375241.peg.2709 or 6666666.375241.peg.1761 or 6666666.375241.peg.2709 or 6666666.375241.peg.1761 or 6666666.375241.peg.2709 or 6666666.375241.peg.1761 or 6666666.375241.peg.2709 or 6666666.375241.peg.1761 or 6666666.375241.peg.2709

3. UDP-D-galactopyranose furanomutase, EC 5.4.99.9
   UDP-galactose ⇌ UDP-D-galacto-1,4-furanose  (cytosol_0)
   Genes: 6666666.375241.peg.3347 or 6666666.375241.peg.3346 or 6666666.375241.peg.3347 or 6666666.375241.peg.3346

4. UTP alpha D galactose 1 phosphate uridylyltransferase, EC 2.7.7.10
   UTP + D-Galactose 1-phosphate ⇌ PPi + UDP-galactose  (cytosol_0)
   Genes: 6666666.375241.peg.1936

5. ATP:D-galactose 1-phosphotransferase, EC 2.7.1.6
   ATP + Galactose ⇌ ADP + H+ + D-Galactose 1-phosphate  (cytosol_0)
   Genes: 6666666.375241.peg.1935